Vitamin B12 metabolism in Lactobacillus helveticus DSM 20075
Subsystem of AGORA2 Lactobacillus helveticus DSM 20075, a genome-scale metabolic model of Lactobacillus helveticus DSM 20075, version 2.01. It holds 4 reactions and 3 genes.
Reactions are grouped by the subsystem they have in other AGORA2 strains.

1. Cobinamide adenyltransferase, EC 2.5.1.17
   ATP + Cobinamide + H+ <-> Adenosyl cobinamide + triphosphate(5-)  (cytoplasm)
   Genes: 585520.4.peg.249

2. cob(I)alamin adenosyltransferase, EC 2.5.1.17
   ATP + Cob(I)alamin + H+ <-> Adenosylcobalamin + triphosphate(5-)  (cytoplasm)
   Genes: 585520.4.peg.249

3. cob(I)yrinic acid a,c-diamide adenosyltransferase, EC 2.5.1.17
   ATP + Cob(I)yrinate a,c diamide + H+ -> Adenosyl cobyrinate diamide + triphosphate(5-)  (cytoplasm)
   Genes: 585520.4.249_31.peg

4. adenosylcobyric acid synthase (glutamine-hydrolysing), EC 6.3.5.10
   Adenosyl cobyrinate diamide + 4 ATP + 4 L-glutamine + 4 H2O -> adenosyl-cobyric acid + 4 ADP + 4 L-glutamate + 4 H+ + 4 phosphate  (cytoplasm)
   Genes: 585520.4.136.peg